halo_metacycmodel_80 (Halo-GEM): TCA cycle V (2-oxoglutarate:ferredoxin oxidoreductase)
Organism: an organism that the file does not name
8 reactions and 13 genes.

1. succinyl-CoA synthetase (ADP-forming);succinate-CoA ligase;Succinyl-CoA ligase;succinyl-CoA ligase (SUCCCOASYN-RXN), EC 6.2.1.5
   ATP + coenzyme A + succinate <=> ADP + phosphate + succinyl-CoA  (system)
   Genes: g3034 or g3035

2. malate synthase;malate synthase G;Malate synthase G GlcB;malate synthase A (MALSYN-RXN), EC 2.3.3.9
   acetyl-CoA + glyoxylate + H2O => coenzyme A + (S)-malate + H+  (system)
   Genes: g1771

3. fumarase;fumarate hydratase;fumarase C;fumarase A;fumarase B (FUMHYDR-RXN), EC 4.2.1.2
   (S)-malate <=> fumarate + H2O  (system)
   Genes: g3660 or g3905

4. malate dehydrogenase;malate dehydrogenase (NAD-linked);malate dehydrogenase (NAD) (MALATE-DEH-RXN), EC 1.1.1.37
   (S)-malate + NAD+ <=> NADH + oxaloacetate + H+  (system)
   Genes: g0610

5. citrate synthase (CITSYN-RXN), EC 2.3.3.16, 2.3.3.1
   acetyl-CoA + oxaloacetate + H2O => citrate + coenzyme A + H+  (system)
   Genes: g3026

6. citrate hydro-lyase;citrate dehydratase;citrate hydro-lyase (cis-aconitate-forming);aconitase;aconitate hydratase;Cytoplasmic aconitate hydratase (ACONITATEDEHYDR-RXN)
   citrate <=> cis-aconitate + H2O  (system)
   Genes: g1296 or g1297 or g3230 or g3688 or g3689

7. D-threo-isocitrate hydro-lyase (cis-aconitate-forming);aconitate hydratase;aconitase (ACONITATEHYDR-RXN)
   cis-aconitate + H2O <=> D-threo-isocitrate  (system)
   Genes: g1297 or g3689

8. isocitrate dehydrogenase;NADP-dependent isocitrate dehydrogenase;NADP+-dependent isocitrate dehydrogenase (ISOCITDEH-RXN), EC 1.1.1.42
   NADP+ + D-threo-isocitrate <=> 2-oxoglutarate + CO2 + NADPH  (system)
   Genes: g3080

Genes: g3660, g3905, g3026, g1297, g3689, g1296, g3230, g3688, g3080, g3034, g3035, g1771, g0610